Methane metabolism in Azospira oryzae (strain ATCC BAA-33 / DSM 13638 / PS)
Subsystem of Path2Models BMID000000140236, a genome-scale metabolic model of Azospira oryzae (strain ATCC BAA-33 / DSM 13638 / PS). It holds 29 reactions and 53 genes.
The model assigns no subsystems; reactions are grouped by the KEGG pathway of their KEGG reaction, so a group may be only a fragment of its pathway. Arrows are two-way because the pipeline did not curate directions.

1. D-fructose-1,6-bisphosphate D-glyceraldehyde-3-phosphate-lyase (glycerone-phosphate-forming), EC 4.1.2.13
   D-fructofuranose 1,6-bisphosphate(4-) ⇌ D-glyceraldehyde 3-phosphate + glycerone phosphate  (intracellular)
   Genes: Dsui_0050 or MetaCyc_GHAS_50_MONOMER

2. ATP:D-fructose-6-phosphate 1-phosphotransferase, EC 2.7.1.11
   H(+) + D-fructofuranose 1,6-bisphosphate(4-) + ADP ⇌ ATP + beta-D-fructofuranose 6-phosphate(2-)  (intracellular)
   Genes: Dsui_3261 or Dsui_1563 or MetaCyc_GHAS_3260_MONOMER

3. D-Fructose-1,6-bisphosphate 1-phosphohydrolase, EC 3.1.3.11
   H2O + D-fructofuranose 1,6-bisphosphate(4-) ⇌ beta-D-fructofuranose 6-phosphate(2-) + phosphate  (intracellular)
   Genes: Dsui_1563 or Dsui_3261 or MetaCyc_GHAS_1563_MONOMER or MetaCyc_GHAS_1566_MONOMER or MetaCyc_GHAS_2365_MONOMER

4. 3-Phosphoserine:2-oxoglutarate aminotransferase, EC 2.6.1.52
   2-oxoglutarate + O-phospho-L-serine ⇌ 3-phospho-hydroxypyruvate + L-glutamate  (intracellular)
   Genes: Dsui_1939 or MetaCyc_GHAS_1939_MONOMER

5. 3-Phospho-D-glycerate:NAD+ 2-oxidoreductase, EC 1.1.1.95
   H(+) + NADH(2-) + 3-phospho-hydroxypyruvate ⇌ 3-phospho-D-glycerate + NAD(+)  (intracellular)
   Genes: MetaCyc_GHAS_124_MONOMER

6. 2-Phospho-D-glycerate 2,3-phosphomutase, EC 5.4.2.1, 5.4.2.4
   3-phospho-D-glycerate ⇌ 2-phospho-D-glycerate  (intracellular)
   Genes: Dsui_1264 or Dsui_2175 or Dsui_2994 or MetaCyc_GHAS_2175_MONOMER

7. 2-phospho-D-glycerate hydro-lyase (phosphoenolpyruvate-forming), EC 4.2.1.11
   H2O + phosphoenolpyruvate ⇌ 2-phospho-D-glycerate  (intracellular)
   Genes: Dsui_2317 or MetaCyc_GHAS_2317_MONOMER

8. ATP:(R)-glycerate 2-phosphotransferase, EC 2.7.1.165, 2.7.1.31
   H(+) + 2-phospho-D-glycerate + ADP ⇌ D-glycerate + ATP  (intracellular)
   Genes: MetaCyc_GHAS_3420_MONOMER

9. D-Glycerate:NAD+ 2-oxidoreductase, EC 1.1.1.26, 1.1.1.29, 1.1.1.79, 1.1.1.81
   H(+) + NADH(2-) + 3-hydroxypyruvate ⇌ D-glycerate + NAD(+)  (intracellular)
   Genes: Dsui_0124 or Dsui_3421

10. (S)-malate:NAD+ oxidoreductase, EC 1.1.1.299, 1.1.1.37, 1.1.1.38
   H(+) + NADH(2-) + oxaloacetate ⇌ NAD(+) + (S)-malate  (intracellular)
   Genes: Dsui_2209

11. (S)-Malate:CoA ligase (ADP-forming), EC 6.2.1.9
   CoA + ATP + (S)-malate ⇌ (S)-malyl-CoA + ADP + phosphate  (intracellular)
   Genes: MetaCyc_GHAS_1445_MONOMER

12. (3S)-3-carboxy-3-hydroxypropanoyl-CoA glyoxylate-lyase (acetyl-CoA-forming), EC 4.1.3.24
   acetyl-CoA(4-) + glyoxylate ⇌ (S)-malyl-CoA  (intracellular)

13. Formate:NAD+ oxidoreductase, EC 1.2.1.2
   formate + NAD(+) ⇌ NADH(2-) + CO(2)  (intracellular)
   Genes: Dsui_3280 or Dsui_3281 or Dsui_3282 or MetaCyc_GHAS_3279_MONOMER or MetaCyc_GHAS_3281_MONOMER

14. phosphate:oxaloacetate carboxy-lyase (adding phosphate;phosphoenolpyruvate-forming), EC 4.1.1.31
   H(+) + oxaloacetate + phosphate ⇌ CO(2) + H2O + phosphoenolpyruvate  (intracellular)
   Genes: Dsui_1603 or Dsui_0131

15. pyruvate:ferredoxin 2-oxidoreductase (CoA-acetylating), EC 1.2.7.-, 1.2.7.1
   H(+) + CO(2) + reduced ferredoxin + acetyl-CoA(4-) ⇌ CoA + oxidized ferredoxin + pyruvate  (intracellular)
   Genes: Dsui_1576 or Dsui_1577 or Dsui_1578 or Dsui_2219

16. ATP:pyruvate,water phosphotransferase, EC 2.7.9.2
   H2O + pyruvate + ATP ⇌ 2 H(+) + AMP + phosphoenolpyruvate + phosphate  (intracellular)
   Genes: Dsui_2677 or Dsui_0052 or MetaCyc_GHAS_2676_MONOMER

17. formate:NADP+ oxidoreductase, EC 1.2.1.2, 1.2.1.43
   formate + NADP(+) ⇌ CO(2) + NADPH  (intracellular)
   Genes: Dsui_3280 or Dsui_3281 or Dsui_3282 or MetaCyc_GHAS_3279_MONOMER or MetaCyc_GHAS_3281_MONOMER

18. methanol:NAD+ oxidoreductase, EC 1.1.1.244
   H(+) + NADH(2-) + formaldehyde ⇌ methanol + NAD(+)  (intracellular)
   Genes: Dsui_2233

19. Methanol:oxygen oxidereductase, EC 1.1.3.13
   hydrogen peroxide + formaldehyde ⇌ methanol + dioxygen  (intracellular)
   Genes: Dsui_2233

20. methanol:ferricytochrome-c oxidoreductase, EC 1.1.2.7
   2 H(+) + 2 ferrocytochrome c + formaldehyde ⇌ methanol + 2 ferricytochrome c  (intracellular)
   Genes: Dsui_2233

21. O-phospho-L-serine phosphohydrolase, EC 3.1.3.2, 3.1.3.26, 3.1.3.3, 3.1.3.8
   H2O + O-phospho-L-serine ⇌ L-serine + phosphate  (intracellular)
   Genes: Dsui_0761 or Dsui_2379 or MetaCyc_GHAS_761_MONOMER or MetaCyc_GHAS_2378_MONOMER

22. 5,10-Methylenetetrahydrofolate:glycine hydroxymethyltransferase, EC 2.1.2.1
   (6R)-5,10-methylenetetrahydrofolate + H2O + glycine ⇌ L-serine + (6S)-5,6,7,8-tetrahydrofolate  (intracellular)
   Genes: Dsui_1265 or Dsui_2254 or Dsui_2735 or MetaCyc_GHAS_1265_MONOMER

23. 5,10-methylenetetrahydromethanopterin:glycine hydroxymethyltransferase, EC 2.1.2.-, 2.1.2.1
   H2O + glycine + 5,10-methylenetetrahydromethanopterin(3-) ⇌ L-serine + 5,6,7,8-tetrahydromethanopterin(3-)  (intracellular)
   Genes: Dsui_1265 or Dsui_2254

24. L-Serine:glyoxylate aminotransferase, EC 2.6.1.45
   L-serine + glyoxylate ⇌ glycine + 3-hydroxypyruvate  (intracellular)
   Genes: Dsui_1265 or Dsui_2254

25. acetyl-CoA:phosphate acetyltransferase, EC 2.3.1.8
   CoA + acetyl phosphate(2-) ⇌ acetyl-CoA(4-) + phosphate  (intracellular)
   Genes: Dsui_3032 or MetaCyc_GHAS_3031_MONOMER

26. Acetate:CoA ligase (AMP-forming), EC 6.2.1.1
   diphosphate(3-) + AMP + acetyl-CoA(4-) ⇌ CoA + acetate + ATP  (intracellular)
   Genes: Dsui_2003 or Dsui_2187 or MetaCyc_GHAS_2003_MONOMER

27. ATP:acetate phosphotransferase, EC 2.7.2.1, 2.7.2.15
   acetyl phosphate(2-) + ADP ⇌ acetate + ATP  (intracellular)
   Genes: Dsui_3033 or MetaCyc_GHAS_3032_MONOMER

28. (R)-2-phospho-3-sulfolactate phosphohydrolase, EC 3.1.3.71
   (2R)-2-O-phosphonato-3-sulfonatolactate(4-) + H2O ⇌ (R)-3-sulfolactate + phosphate  (intracellular)
   Genes: Dsui_0788

29. S-(hydroxymethyl)glutathione synthase, EC 4.4.1.22
   formaldehyde + glutathione ⇌ S-(hydroxymethyl)glutathione(1-)  (intracellular)

Genes: Dsui_0050, MetaCyc_GHAS_50_MONOMER, Dsui_2317, MetaCyc_GHAS_2317_MONOMER, Dsui_1264, Dsui_2175, Dsui_2994, MetaCyc_GHAS_2175_MONOMER, Dsui_3261, Dsui_1563, MetaCyc_GHAS_3260_MONOMER, MetaCyc_GHAS_1563_MONOMER, MetaCyc_GHAS_1566_MONOMER, MetaCyc_GHAS_2365_MONOMER, Dsui_2003, Dsui_2187, MetaCyc_GHAS_2003_MONOMER, Dsui_2209, Dsui_0124, Dsui_3421, Dsui_1939, MetaCyc_GHAS_1939_MONOMER, Dsui_0761, Dsui_2379, MetaCyc_GHAS_761_MONOMER, MetaCyc_GHAS_2378_MONOMER, Dsui_1265, Dsui_2254, Dsui_2735, MetaCyc_GHAS_1265_MONOMER, Dsui_3032, MetaCyc_GHAS_3031_MONOMER, Dsui_3033, MetaCyc_GHAS_3032_MONOMER, Dsui_1603, Dsui_0131, Dsui_2677, Dsui_0052, MetaCyc_GHAS_2676_MONOMER, Dsui_3280, Dsui_3281, Dsui_3282, MetaCyc_GHAS_3279_MONOMER, MetaCyc_GHAS_3281_MONOMER, Dsui_0788, Dsui_2233, Dsui_1576, Dsui_1577, Dsui_1578, Dsui_2219, MetaCyc_GHAS_124_MONOMER, MetaCyc_GHAS_3420_MONOMER, MetaCyc_GHAS_1445_MONOMER